A KEGG organism pathway
Organism: Paenibacillus sp. RUD330 (Prokaryotes > Bacteria > Bacilli > Paenibacillus)
Derived from the reference map by orthology, which does not show that the pathway is active here.
Only part of this genome's gene assignments is listed here.

Genes
  dnaK (CIC07_07670): molecular chaperone DnaK [K04043]
  groL (CIC07_23490): chaperonin GroEL [K04077; EC 5.6.1.7]

The pathway described above: Integrated stress response (ISR) signaling pathway - Paenibacillus sp. RUD330
KEGG pathway prud04156
Class: Cellular Processes > Cell growth and death
